One subsystem of AGORA2 Escherichia coli P0304799 3, a genome-scale metabolic model of Escherichia coli P0304799 3, version 2.01: 23 reactions and 18 genes.

- 2 ATP + L-glutamine + H2O + Bicarbonate -> 2 ADP + Carbamoyl phosphate + L-glutamate + 2 H+ + phosphate in the cytosol. Carbamoyl-Phosphate Synthase (Glutamine-Hydrolysing) (EC 6.3.5.5), encoded by 1125651.3.517_4.peg or 1125651.3.518_1.peg.
- L-aspartate + Carbamoyl phosphate -> N-Carbamoyl-L-aspartate + H+ + phosphate in the cytosol. aspartate carbamoyltransferase (EC 2.1.3.2), encoded by 1125651.3.5123_5.peg or 1125651.3.5124_5.peg.
- (S)-dihydroorotate + H2O <-> N-Carbamoyl-L-aspartate + H+ in the cytosol. Dihydroorotase (EC 3.5.2.3), encoded by 1125651.3.1677_6.peg.
- ATP + L-glutamine + H2O + UTP -> ADP + CTP + L-glutamate + 2 H+ + phosphate in the cytosol. CTP Synthase (Glutamine) (EC 6.3.4.2), encoded by 1125651.3.3444_19.peg.
- (S)-dihydroorotate + Ubiquinone-8 -> Orotate + Ubiquinol-8 in the cytosol. dihydoorotic acid dehydrogenase (quinone8) (EC 1.3.5.2), encoded by 1125651.3.1562_7.peg.
- Orotate + 5-Phospho-alpha-D-ribose 1-diphosphate -> Orotidine 5-phosphate + Diphosphate in the cytosol. Orotidine-5-phosphate pyrophosphate phosphoribosyltransferase (EC 2.4.2.10), encoded by 1125651.3.4458_13.peg.
- H+ + Orotidine 5-phosphate -> CO2 + UMP in the cytosol. Orotidine-5-Phosphate Decarboxylase (EC 4.1.1.23), encoded by 1125651.3.1937_14.peg.
- (S)-dihydroorotate + Menaquinone 8 -> Menaquinol 8 + Orotate in the cytosol. dihydroorotic acid (menaquinone-8) (EC 1.3.5.2), encoded by 1125651.3.1562_7.peg.
- ATP + Uridine -> ADP + H+ + UMP in the cytosol. Uridine Kinase (ATP:Uridine) (EC 2.7.1.213, 2.7.1.48), encoded by ECP03047993_RS14755.
- Cytidine + dCTP -> CMP + dCDP + H+ in the cytosol. cytidine kinase (dCTP:Cytidine) (EC 2.7.1.48), encoded by ECP03047993_RS14755.
- Cytidine + dUTP -> CMP + dUDP + H+ in the cytosol. cytidine kinase (dUTP:Cytidine) (EC 2.7.1.48), encoded by ECP03047993_RS14755.
- Cytidine + dATP -> CMP + dADP + H+ in the cytosol. cytidine kinase (dATP:Cytidine) (EC 2.7.1.48), encoded by ECP03047993_RS14755.
- Cytidine + dGTP -> CMP + dGDP + H+ in the cytosol. cytidine kinase (dGTP:Cytidine) (EC 2.7.1.48), encoded by ECP03047993_RS14755.
- Cytidine + dTTP -> CMP + dTDP + H+ in the cytosol. cytidine kinase (dTTP:Cytidine) (EC 2.7.1.48), encoded by ECP03047993_RS14755.
- GTP + Uridine -> GDP + H+ + UMP in the cytosol. uridine kinase (GTP:Uridine) (EC 2.7.1.48), encoded by ECP03047993_RS14755.
- ITP(3-) + Uridine -> H+ + IDP(3-) + UMP in the cytosol. uridine kinase (ITP:Uridine) (EC 2.7.1.48), encoded by ECP03047993_RS14755.
- Uridine + UTP -> H+ + UDP + UMP in the cytosol. uridine kinase (UTP:Uridine) (EC 2.7.1.48), encoded by ECP03047993_RS14755.
- dCTP + Uridine -> dCDP + H+ + UMP in the cytosol. uridine kinase (dCTP:Uridine) (EC 2.7.1.48), encoded by ECP03047993_RS14755.
- dUTP + Uridine -> dUDP + H+ + UMP in the cytosol. uridine kinase (dUTP:Uridine) (EC 2.7.1.48), encoded by ECP03047993_RS14755.
- dATP + Uridine -> dADP + H+ + UMP in the cytosol. uridine kinase (dATP:Uridine) (EC 2.7.1.48), encoded by ECP03047993_RS14755.
- dGTP + Uridine -> dGDP + H+ + UMP in the cytosol. uridine kinase (dGTP:Uridine) (EC 2.7.1.48), encoded by ECP03047993_RS14755.
- dTTP + Uridine -> dTDP + H+ + UMP in the cytosol. uridine kinase (dTTP:Uridine) (EC 2.7.1.48), encoded by ECP03047993_RS14755.
- alpha-D-Ribose 5-phosphate + uracil <-> H2O + Pseudouridine 5-phosphate in the cytosol. yUMP synthetase (EC 4.2.1.70), encoded by (ECP03047993_RS21185 and ECP03047993_RS16010) or (ECP03047993_RS10690 and ECP03047993_RS17275 and ECP03047993_RS03475 and ECP03047993_RS15375 and ECP03047993_RS09775 and ECP03047993_RS09515).

Subsystem: Pyrimidine synthesis